1262825.0 (lanl/friendlyNets): superpathway of chorismate metabolism
Organism: Clostridium sp. CAG:590
3 reactions and 1 gene.
The model file names no subsystems; reactions are grouped by the subsystem or pathway that their identifiers have in BiGG, VMH, KEGG or MetaCyc, so a group may be only a fragment of its pathway.

reaction | equation | compartment | EC | gene rule | PMID
GTP 7,8-8,9-dihydrolase | H2O + GTP -> Formate + H+ + 7,8-Dihydroneopterin 3'-triphosphate | cytosol | 3.5.4.16 | CCX89013.1 | -
1,4-dihydroxy-2-naphthoate octaprenyltransferase | 1-4-Dihydroxy-2-naphthoate + Farnesylfarnesylgeraniol -> 2-Demethylmenaquinol 8 + CO2 + PPi | cytosol | 2.5.1.74 | - | -
S-adenosylmethione:2-demthylmenaquinole methyltransferase (menaquinone 8) | S-Adenosyl-L-methionine + 2-Demethylmenaquinol 8 -> Menaquinol 8 + S-Adenosyl-homocysteine + H+ | cytosol | 2.1.1.163 | - | -